glycolysis III (from glucose) in Streptococcus equinus
Subsystem of Generated by homology with MetaCyc database (JunGeng/Microbiota-D3), a genome-scale metabolic model of Streptococcus equinus. It holds 10 reactions and 13 genes.

1. 2,3-bisphosphoglycerate-dependent phosphoglycerate mutase (RXN-15513), EC 5.4.2.11
   2-phospho-D-glycerate ⇌ 3-phospho-D-glycerate  (system)
   Genes: WP_045798130.1

2. phosphoglycerate kinase;3-phosphoglycerate kinase (PHOSGLYPHOS-RXN), EC 2.7.2.3
   ATP + 3-phospho-D-glycerate ⇌ ADP + 3-phospho-D-glyceroyl-phosphate  (system)
   Genes: WP_024343529.1

3. glyceraldehyde-3-phosphate dehydrogenase;NAD-dependent glyceraldehyde-3-phosphate dehydrogenase;NAD+-dependent glyceraldehyde-3-phosphate dehydrogenase;glyceraldehyde 3-phosphate dehydrogenase (GAPOXNPHOSPHN-RXN), EC 1.2.1.12
   D-glyceraldehyde 3-phosphate + NAD+ + phosphate ⇌ 3-phospho-D-glyceroyl-phosphate + NADH + H+  (system)
   Genes: WP_039691401.1

4. glucokinase;alpha-D-glucopyranose 6-kinase;ATP:D-glucose 6-phosphotransferase;hexokinase (GLUCOKIN-RXN), EC 2.7.1.1, 2.7.1.2
   ATP + D-Glucose → ADP + D-glucose-6-phosphate + H+  (system)
   Genes: ACN0NP_RS07400 [WP_021141850.1] or WP_045798122.1 or WP_045798266.1 or WP_045798514.1

5. phosphohexose isomerase;phosphoglucose isomerase;glucose-6-phosphate isomerase;Glucose-6-phosphate isomerase;glucose 6-phosphate isomerase (PGLUCISOM-RXN), EC 5.3.1.9
   D-glucose-6-phosphate ⇌ beta-D-fructofuranose 6-phosphate  (system)
   Genes: ACN0NP_RS04080 [WP_021143244.1]

6. 6-phosphofructokinase;6-phosphofructose kinase (6PFRUCTPHOS-RXN), EC 2.7.1.11
   ATP + beta-D-fructofuranose 6-phosphate → ADP + beta-D-fructose 1,6-bisphosphate + H+  (system)
   Genes: WP_039690839.1

7. fructose-bisphosphate aldolase;fructose-1,6-bisphosphate aldolase;D-fructose-1,6-bisphosphate D-glyceraldehyde-3-phosphate-lyase (glycerone-phosphate-forming);fructose bisphosphate aldolase;D-fructose 1,6-bisphosphate aldolase (F16ALDOLASE-RXN), EC 4.1.2.13
   beta-D-fructose 1,6-bisphosphate ⇌ glycerone phosphate + D-glyceraldehyde 3-phosphate  (system)
   Genes: ACN0NP_RS06385 [WP_024344752.1]

8. triose phosphate isomerase;D-glyceraldehyde-3-phosphate aldose-ketose-isomerase;triosephosphate isomerase;triose-phosphate isomerase (TRIOSEPISOMERIZATION-RXN), EC 5.3.1.1
   D-glyceraldehyde 3-phosphate ⇌ glycerone phosphate  (system)
   Genes: tpiA [WP_009854602.1]

9. enolase;phosphoglycerate enolase;phosphopyruvate hydratase (2PGADEHYDRAT-RXN), EC 4.2.1.11
   2-phospho-D-glycerate ⇌ phosphoenolpyruvate + H2O  (system)
   Genes: eno [WP_004232506.1]

10. pyruvate kinase (PEPDEPHOS-RXN), EC 2.7.1.40
   ADP + phosphoenolpyruvate + H+ → ATP + pyruvate  (system)
   Genes: pyk [WP_021142185.1]

Genes: WP_045798130.1, ACN0NP_RS07400, WP_045798122.1, WP_045798266.1, WP_045798514.1, WP_039691401.1, ACN0NP_RS06385, WP_039690839.1, eno, tpiA, WP_024343529.1, ACN0NP_RS04080, pyk